A KEGG organism pathway
Organism: Methylorubrum extorquens CM4 (Prokaryotes > Bacteria > Alphaproteobacteria > Methylorubrum)
Derived from the reference map by orthology, which does not show that the pathway is active here.

Interactions and regulation (reference wiring, genes placed by orthology):
Key: -> activation, -| inhibition, => induced expression, =| repressed expression, --- binding, -+- dissociation, ..> indirect effect, -/- lost interaction, ... state change.
Orthophosphate is linked to Mchl_2916 [phoR] (relation type not given)
Mchl_2916 [phoR] -> Mchl_5185 [phoB] (phosphorylation)
Potassium cation is linked to Mchl_2807 [envZ] (relation type not given)
Mchl_2807 [envZ] -> Mchl_2808 [ompR] (phosphorylation)
Potassium cation -> Mchl_0181 [kdpD]
Mchl_0181 [kdpD] -> Mchl_0182 [kdpE] (phosphorylation)
Mchl_0182 [kdpE] => Mchl_0177 [kdpA]; Mchl_0179 [kdpB]; Mchl_0180 [kdpC]
Mchl_0382 [glnD] -> Mchl_2651 [glnB]
Mchl_2651 [glnB] -> Mchl_3046 [glnL]
Mchl_3046 [glnL] -> Mchl_3047 [glnG] (phosphorylation)
Mchl_3047 [glnG] => Mchl_2653 [glnA]/Mchl_2654 [glnA]/Mchl_4021 [glnA]
Nitrogen is linked to Mchl_3046 [glnL] and Mchl_3049 [ntrY] (relation type not given)
Mchl_3049 [ntrY] -> Mchl_3050 [ntrX] (phosphorylation)
Mchl_3050 [ntrX] => Mchl_1311 [nifA]
Succinate/(S)-Malate/L-Aspartate is linked to Mchl_3284 [dctB]/Mchl_1420 [dctB] (relation type not given)
Mchl_3284 [dctB]/Mchl_1420 [dctB] -> Mchl_1419 [dctD]/Mchl_3285 [dctD] (phosphorylation)
Mchl_1419 [dctD]/Mchl_3285 [dctD] => Mchl_2601 [dctA]/Mchl_3283 [dctA]/Mchl_4324 [dctA]
Mchl_1399 [chvG] -> Mchl_1400 [chvI] (phosphorylation)
the complex of Mchl_1809 [cheA]/Mchl_3065 [cheA] + Mchl_0779 [mcp] group (Mchl_0779 [mcp], Mchl_2560 [mcp], Mchl_2660 [mcp], Mchl_3471 [mcp], Mchl_1427 [mcp]) + Mchl_3061 [cheW]/Mchl_3063 [cheW]/Mchl_1810 [cheW] -> Mchl_0452 [cheY] group (Mchl_0452 [cheY], Mchl_1811 [cheY], Mchl_3199 [cheY], Mchl_0528 [cheY], Mchl_0911 [cheY]); Mchl_3066 [cheB]/Mchl_1812 [cheB]/Mchl_0876 [cheBR] (phosphorylation)
Mchl_3066 [cheB]/Mchl_1812 [cheB]/Mchl_0876 [cheBR] -| Mchl_0779 [mcp] group (demethylation)
Mchl_3062 [cheR]/Mchl_1813 [cheR]/Mchl_0876 [cheBR] -> Mchl_0779 [mcp] group (methylation)
Mchl_0711 [divJ] -> Mchl_0931 [pleD]; Mchl_0930 [divK]/Mchl_4585 [divK] (phosphorylation)
Mchl_0930 [divK]/Mchl_4585 [divK] -> Mchl_0477 [pleC]/Mchl_0873 [pleC]
Mchl_0930 [divK]/Mchl_4585 [divK] -| Mchl_2825 [cckA] (indirect effect)
Mchl_2825 [cckA] -> Mchl_1808 [chpT] (phosphorylation)
Mchl_1808 [chpT] -| Mchl_3600 [cpdR]/Mchl_3086 [cpdR] (phosphorylation)
Mchl_1808 [chpT] -> Mchl_0784 [ctrA] (phosphorylation)
Mchl_0477 [pleC]/Mchl_0873 [pleC] -> Mchl_0931 [pleD] (phosphorylation)
Mchl_0931 [pleD] is linked to 3',5'-Cyclic diGMP (relation type not given)
Oxygen is linked to Mchl_3814 [fixL] (relation type not given)
Mchl_3814 [fixL] -> Mchl_3813 [fixJ] (phosphorylation)
Mchl_3813 [fixJ] => Mchl_1311 [nifA]; Mchl_3812 [fixK]
Mchl_0538 [rpfG]/Mchl_0150 [rpfG]/Mchl_3816 [rpfG] ..> Mchl_2724 [rpoN]
Mchl_0606 [regB] -> Mchl_0607 [regA] (phosphorylation)
Mchl_0607 [regA] => Mchl_2964 [pufM] group (Mchl_2964 [pufM], Mchl_2963 [pufL], Mchl_2962 [pufA], Mchl_2961 [pufB]); Mchl_5277 [puhA]; Mchl_0386 [CYC] group (Mchl_0386 [CYC], Mchl_0885 [CYC], Mchl_3070 [CYC], Mchl_1556 [CYC]); Mchl_1311 [nifA]; Mchl_2765 [UQCRFS1]; Mchl_2766 [fbcH]; Mchl_2767 [CYC1]/Mchl_2766 [fbcH]; Mchl_2253 [cydA]/Mchl_1560 [cydA]/Mchl_4143 [cydA]; Mchl_0713 [cydB]/Mchl_1561 [cydB]/Mchl_4142 [cydB]; Mchl_1562 [cydX]

Genes:
Mchl_2916: PAS/PAC sensor signal transduction histidine kinase [K07636; EC 2.7.13.3]
Mchl_5185: two component transcriptional regulator PhoB, winged helix family [K07657]
Mchl_5180: phosphate ABC transporter, periplasmic phosphate-binding protein [K02040]
Mchl_1849: Acid phosphatase [K09474; EC 3.1.3.2]
Mchl_2807: histidine kinase [K07638; EC 2.7.13.3]
Mchl_2808: two component transcriptional regulator, winged helix family [K07659]
Mchl_2883: protease Do [K04771; EC 3.4.21.107]
Mchl_5157: protease Do [K04771; EC 3.4.21.107]
Mchl_4136: protease Do [K04771; EC 3.4.21.107]
Mchl_2742: efflux transporter, RND family, MFP subunit [K07799]
Mchl_4262: efflux transporter, RND family, MFP subunit [K07799]
Mchl_2743: acriflavin resistance protein [K07788]
Mchl_2744: acriflavin resistance protein [K07789]
Mchl_1020: efflux transporter, RND family, MFP subunit [K07798]
Mchl_1019: heavy metal efflux pump, CzcA family [K07787]
Mchl_1109: heavy metal efflux pump, CzcA family [K07787]
Mchl_5741: flagellin domain-containing protein [K02406]
Mchl_0242: flagellin domain protein [K02406]
Mchl_1408: conserved hypothetical protein [K02406]
conserved hypothetical protein (Mchl_0238): putative flagellin C-ter domain [K02406]
conserved hypothetical protein (Mchl_5762): putative flagellin C-ter domain [K02406]
Mchl_5297: MotA/TolQ/ExbB proton channel [K02556]
Mchl_0654: chemotaxis MotA protein [K02556]
Mchl_0181: osmosensitive K+ channel signal transduction histidine kinase [K07646; EC 2.7.13.3]
Mchl_0182: two component transcriptional regulator, winged helix family [K07667]
Mchl_0177: potassium-transporting ATPase, A subunit [K01546]
Mchl_0179: K+-transporting ATPase, B subunit [K01547; EC 7.2.2.6]
Mchl_0180: potassium-transporting ATPase, C subunit [K01548]
Mchl_1515: protein of unknown function DUF112 transmembrane [K07793]
Mchl_4219: protein of unknown function DUF112 transmembrane [K07793]
Mchl_4220: hypothetical protein [K07794]
Mchl_1514: conserved hypothetical protein [K07794]
Mchl_4221: conserved hypothetical protein [K07795]
Mchl_1516: conserved hypothetical protein [K07795]
Mchl_1888: cytochrome oxidase assembly [K02259; EC 1.17.99.9]
Mchl_0002: chromosomal replication initiator protein DnaA [K02313]
Mchl_1399: histidine kinase [K14980; EC 2.7.13.3]
Mchl_1400: two component transcriptional regulator, winged helix family [K14981]
Mchl_0800: peptidase M15D vanX D-ala-D-ala dipeptidase [K08641; EC 3.4.13.22]
Mchl_2424: Citryl-CoA lyase [K01644; EC 4.1.3.34]
Mchl_2586: HpcH/HpaI aldolase [K01644; EC 4.1.3.34]
Mchl_2168: triphosphoribosyl-dephospho-CoA protein [K05966; EC 2.4.2.52]
Mchl_4715: two component transcriptional regulator, LuxR family [K07684]
Mchl_4712: two component transcriptional regulator, LuxR family [K07684]
Mchl_4916: histidine kinase [K07675; EC 2.7.13.3]
Mchl_3593: histidine kinase [K07675; EC 2.7.13.3]
Mchl_5445: histidine kinase [K07675; EC 2.7.13.3]
Mchl_5446: two component transcriptional regulator, LuxR family [K07689]
Mchl_1758: beta-lactamase [K01467; EC 3.5.2.6]
Mchl_1984: histidine kinase [K07777; EC 2.7.13.3]
Mchl_3212: fatty acid desaturase [K10255; EC 1.14.19.23, 1.14.19.45]
Mchl_2812: Flp/Fap pilin component [K02651]
Mchl_2700: Flp/Fap pilin component [K02651]
Mchl_2702: Flp pilus assembly protein CpaB [K02279]
Mchl_2703: type II and III secretion system protein [K02280]
Mchl_2705: putative pilus assembly protein CpaE [K02282]
Mchl_2706: type II secretion system protein E [K02283; EC 7.4.2.8]
Mchl_2707: type II secretion system protein [K12510]
Mchl_2708: type II secretion system protein [K12511]
Mchl_0382: UTP-GlnB uridylyltransferase, GlnD [K00990; EC 2.7.7.59]
Mchl_2651: nitrogen regulatory protein P-II [K04751]
Mchl_3046: signal transduction histidine kinase, nitrogen specific, NtrB [K07708; EC 2.7.13.3]
Mchl_3047: nitrogen metabolism transcriptional regulator, NtrC, Fis Family [K07712]
Mchl_2653: Glutamate--ammonia ligase [K01915; EC 6.3.1.2]
Mchl_2654: glutamine synthetase, type I [K01915; EC 6.3.1.2]
Mchl_4021: glutamine synthetase, type III [K01915; EC 6.3.1.2]
Mchl_3049: PAS/PAC sensor signal transduction histidine kinase [K13598; EC 2.7.13.3]
Mchl_3050: two component, sigma54 specific, transcriptional regulator, Fis family [K13599]
Mchl_1311: transcriptional regulator, NifA subfamily, Fis Family [K02584]
Mchl_2627: short chain fatty acid transporter [K02106]
Mchl_3568: acetyl-CoA acetyltransferase [K00626; EC 2.3.1.9]
Mchl_3777: acetyl-CoA acetyltransferase [K00626; EC 2.3.1.9]
Mchl_3284: histidine kinase [K10125; EC 2.7.13.3]
Mchl_1420: histidine kinase [K10125; EC 2.7.13.3]
Mchl_1419: two component, sigma54 specific, transcriptional regulator, Fis family [K10126]
Mchl_3285: two component, sigma54 specific, transcriptional regulator, Fis family [K10126]
Mchl_2601: sodium:dicarboxylate symporter [K11103]
Mchl_3283: sodium:dicarboxylate symporter [K11103]
Mchl_4324: sodium:dicarboxylate symporter [K11103]
Mchl_2724: RNA polymerase, sigma 54 subunit, RpoN [K03092]
Mchl_3062: MCP methyltransferase, CheR-type [K00575; EC 2.1.1.80]
Mchl_1813: MCP methyltransferase, CheR-type [K00575; EC 2.1.1.80]
Mchl_0876: signal transduction histidine kinase [K13924; EC 2.1.1.80, 3.1.1.61]
Mchl_0779: methyl-accepting chemotaxis sensory transducer with Cache sensor [K03406]
Mchl_2560: methyl-accepting chemotaxis sensory transducer [K03406]
Mchl_2660: methyl-accepting chemotaxis sensory transducer with Pas/Pac sensor [K03406]
Mchl_3471: methyl-accepting chemotaxis sensory transducer [K03406]
Mchl_1427: methyl-accepting chemotaxis sensory transducer [K03406]
Mchl_3061: CheW protein [K03408]
Mchl_3063: CheW protein [K03408]
Mchl_1810: CheW protein [K03408]
Mchl_1809: CheA signal transduction histidine kinase [K03407; EC 2.7.13.3]
Mchl_3065: CheA signal transduction histidine kinase [K03407; EC 2.7.13.3]
Mchl_0452: response regulator receiver protein [K03413]
Mchl_1811: response regulator receiver protein [K03413]
Mchl_3199: response regulator receiver protein [K03413]
Mchl_0528: response regulator receiver protein [K03413]
Mchl_0911: response regulator receiver protein [K03413]
Mchl_3066: response regulator receiver modulated CheB methylesterase [K03412; EC 3.1.1.61, 3.5.1.44]
Mchl_1812: response regulator receiver modulated CheB methylesterase [K03412; EC 3.1.1.61, 3.5.1.44]
Mchl_4449: multi-sensor signal transduction histidine kinase [K11354; EC 2.7.13.3]
Mchl_0477: PAS/PAC sensor signal transduction histidine kinase [K07716; EC 2.7.13.3]
Mchl_0873: histidine kinase [K07716; EC 2.7.13.3]
Mchl_0931: response regulator receiver modulated diguanylate cyclase [K02488; EC 2.7.7.65]
Mchl_0711: PAS/PAC sensor signal transduction histidine kinase [K11357; EC 2.7.13.3]
Mchl_0930: response regulator receiver protein [K11443]
Mchl_4585: response regulator receiver protein [K11443]
Mchl_2825: PAS/PAC sensor hybrid histidine kinase [K13587; EC 2.7.13.3]
Mchl_1808: conserved hypothetical protein [K13588]
Mchl_0784: two component transcriptional regulator, winged helix family [K13584]
Mchl_3600: response regulator receiver protein [K13589]
Mchl_3086: response regulator receiver protein [K13589]
Mchl_1663: TRAP dicarboxylate transporter, DctM subunit [K11690]
Mchl_3814: PAS/PAC sensor signal transduction histidine kinase [K14986; EC 2.7.13.3]
Mchl_3813: two component transcriptional regulator, LuxR family [K14987]
Mchl_3812: transcriptional regulator, Crp/Fnr family [K15861]
Mchl_4456: two component, sigma54 specific, transcriptional regulator, Fis family [K10943]
Mchl_4332: ABC transporter related [K10004; EC 7.4.2.1]
Mchl_4331: polar amino acid ABC transporter, inner membrane subunit [K10002]
Mchl_4330: polar amino acid ABC transporter, inner membrane subunit [K10003]
Mchl_4329: extracellular solute-binding protein family 3 [K10001]
Mchl_0538: response regulator receiver modulated metal dependent phosphohydrolase [K13815]
Mchl_0150: response regulator receiver modulated metal dependent phosphohydrolase [K13815]
Mchl_3816: response regulator receiver modulated metal dependent phosphohydrolase [K13815]
Mchl_4566: cyclic nucleotide-binding protein [K10914]
Mchl_0586: cyclic nucleotide-binding protein [K10914]
Mchl_2652: Glutaminase [K01425; EC 3.5.1.2]
Mchl_0606: histidine kinase [K15011; EC 2.7.13.3]
Mchl_0607: response regulator receiver protein [K15012]
Mchl_2964: photosynthetic reaction center, M subunit [K08929]
Mchl_2963: photosynthetic reaction center L subunit [K08928]
Mchl_2962: antenna complex alpha/beta subunit [K08926]
Mchl_2961: antenna complex alpha/beta subunit [K08927]
Mchl_5277: photosynthetic reaction center H subunit [K13991]
Mchl_2765: ubiquinol-cytochrome c reductase, iron-sulfur subunit [K00411; EC 7.1.1.8]
Mchl_2767: cytochrome c1 [K00413]
Mchl_2766: Cytochrome b/b6 domain [K00410, K00412]
Mchl_0386: cytochrome c class I [K08738]
Mchl_0885: cytochrome c class I [K08738]
Mchl_3070: WD-40 repeat protein [K08738]
Mchl_1556: cytochrome c class I [K08738]
Mchl_2253: cytochrome bd ubiquinol oxidase subunit I [K00425; EC 7.1.1.7]
Mchl_1560: cytochrome bd ubiquinol oxidase subunit I [K00425; EC 7.1.1.7]
Mchl_4143: cytochrome bd ubiquinol oxidase subunit I [K00425; EC 7.1.1.7]
Mchl_0713: cytochrome d ubiquinol oxidase, subunit II [K00426; EC 7.1.1.7]
Mchl_1561: cytochrome d ubiquinol oxidase, subunit II [K00426; EC 7.1.1.7]
Mchl_4142: cytochrome d ubiquinol oxidase, subunit II [K00426; EC 7.1.1.7]
Mchl_1562: cyd operon protein YbgT [K00424; EC 7.1.1.7]
Mchl_5161: type I secretion outer membrane protein, TolC family [K12340]
Mchl_3680: conserved hypothetical protein [K19620]
Mchl_4502: polysaccharide export protein [K01991]
Mchl_2758: polysaccharide export protein [K01991]
Mchl_2193: polysaccharide export protein [K01991]
Mchl_3770: polysaccharide export protein [K01991]
Mchl_4946: protein tyrosine phosphatase [K25307; EC 3.1.3.48]
Mchl_2194: lipopolysaccharide biosynthesis protein [K16692; EC 2.7.10.3]
Mchl_5083: nucleotide sugar dehydrogenase [K02472; EC 1.1.1.336]
Mchl_0207: RNA polymerase, sigma-24 subunit, ECF subfamily [K23514]
Mchl_4053: anti-FecI sigma factor, FecR [K07165]
Mchl_0206: anti-FecI sigma factor, FecR [K07165]
Mchl_2202: histidine kinase [K20975; EC 2.7.13.3]

This pathway is Two-component system - Methylorubrum extorquens CM4.
KEGG pathway mch02020
Class: Environmental Information Processing > Signal transduction

Two-component signal transduction systems enable bacteria to sense, respond, and adapt to changes in their environment or in their intracellular state. Each two-component system consists of a sensor protein-histidine kinase (HK) and a response regulator (RR). In the prototypical two-component pathway, the sensor HK phosphorylates its own conserved His residue in response to a signal(s) in the environment. Subsequently, the phosphoryl group of HK is transferred onto a specific Asp residue on the RR. The activated RR can then effect changes in cellular physiology, often by regulating gene expression. Two-component pathways thus often enable cells to sense and respond to stimuli by inducing changes in transcription.
